Cardiolipin Biosynthesis CL(18:2(9Z,11Z)/20:4(5Z,8Z,11Z,14Z)/16:0/18:2(9Z,11Z)) (SMP0216593)

Organism: Homo sapiens
Category: Metabolic

Description
Cardiolipin (CL) is an important component of the inner mitochondrial membrane where it constitutes about 20% of the total lipid composition. It is essential for the optimal function of numerous enzymes that are involved in mitochondrial energy metabolism (Wikipedia). Cardiolipin biosynthesis occurs mainly in the mitochondria, but there also exists an alternative synthesis route for CDP-diacylglycerol that takes place in the endoplasmic reticulum. This second route may supplement this pathway. All membrane-localized enzymes are coloured dark green in the image. First, dihydroxyacetone phosphate (or glycerone phosphate) from glycolysis is used by the cytosolic enzyme glycerol-3-phosphate dehydrogenase [NAD(+)] to synthesize sn-glycerol 3-phosphate. Second, the mitochondrial outer membrane enzyme glycerol-3-phosphate acyltransferase esterifies an acyl-group to the sn-1 position of sn-glycerol 3-phosphate to form 1-acyl-sn-glycerol 3-phosphate (lysophosphatidic acid or LPA). Third, the enzyme 1-acyl-sn-glycerol-3-phosphate acyltransferase converts LPA into phosphatidic acid (PA or 1,2-diacyl-sn-glycerol 3-phosphate) by esterifying an acyl-group to the sn-2 position of the glycerol backbone. PA is then transferred to the inner mitochondrial membrane to continue cardiolipin synthesis. Fourth, magnesium-dependent phosphatidate cytidylyltransferase catalyzes the conversion of PA into CDP-diacylglycerol. Fifth, CDP-diacylglycerol--glycerol-3-phosphate 3-phosphatidyltransferase synthesizes phosphatidylglycerophosphate (PGP). Sixth, phosphatidylglycerophosphatase and protein-tyrosine phosphatase dephosphorylates PGP to form phosphatidylglycerol (PG). Last, cardiolipin synthase catalyzes the synthesis of cardiolipin by transferring a phosphatidyl group from a second CDP-diacylglycerol to PG. It requires a divalent metal cation cofactor.

Reactions among these elements
1. Dihydroxyacetone phosphate + NADH => Glycerol 3-phosphate + NAD; enzyme: Glycerol-3-phosphate dehydrogenase [NAD(+)], cytoplasmic (GPD1)

Proteins
Glycerol-3-phosphate dehydrogenase [NAD(+)], cytoplasmic (GPD1, P21695); 1-Acyl-sn-glycerol-3-phosphate acyltransferase epsilon (AGPAT5, Q9NUQ2); Phosphatidate cytidylyltransferase 2 (CDS2, O95674); CDP-diacylglycerol--glycerol-3-phosphate 3-phosphatidyltransferase, mitochondrial (PGS1, Q32NB8); Phosphatidylglycerophosphatase and protein-tyrosine phosphatase 1 (PTPMT1, Q8WUK0); Cardiolipin synthase (CRLS1, Q9UJA2); Glycerol-3-phosphate acyltransferase

Genes in the diagram
GPAM

Metabolites
(9Z,11Z)-Octadecadienoyl-CoA; Arachidonyl-CoA; Coenzyme A; Cytidine monophosphate; Cytidine triphosphate; Dihydroxyacetone phosphate; Glycerol 3-phosphate; Hydrogen Ion; NAD; NADH; PG(16:0/16:0); Phosphate; Pyrophosphate; Water

References
PMID 16678169, PMID 21173190, PMID 22409430, PMID 18238778, PMID 24549054, PMID 7772607, PMID 14702039, PMID 17974005